Cardiolipin Biosynthesis CL(i-13:0/a-13:0/i-17:0/i-13:0)[rac] (SMP0357687)

Organism: Homo sapiens
Category: Metabolite Pathway / Metabolic

Summary
Cardiolipin (CL) is an important component of the inner mitochondrial membrane where it constitutes about 20% of the total lipid composition. It is essential for the optimal function of numerous enzymes that are involved in mitochondrial energy metabolism (Wikipedia). Cardiolipin biosynthesis occurs mainly in the mitochondria, but there also exists an alternative synthesis route for CDP-diacylglycerol that takes place in the endoplasmic reticulum. This second route may supplement this pathway. All membrane-localized enzymes are coloured dark green in the image. First, dihydroxyacetone phosphate (or glycerone phosphate) from glycolysis is used by the cytosolic enzyme glycerol-3-phosphate dehydrogenase [NAD(+)] to synthesize sn-glycerol 3-phosphate. Second, the mitochondrial outer membrane enzyme glycerol-3-phosphate acyltransferase esterifies an acyl-group to the sn-1 position of sn-glycerol 3-phosphate to form 1-acyl-sn-glycerol 3-phosphate (lysophosphatidic acid or LPA). Third, the enzyme 1-acyl-sn-glycerol-3-phosphate acyltransferase converts LPA into phosphatidic acid (PA or 1,2-diacyl-sn-glycerol 3-phosphate) by esterifying an acyl-group to the sn-2 position of the glycerol backbone. PA is then transferred to the inner mitochondrial membrane to continue cardiolipin synthesis. Fourth, magnesium-dependent phosphatidate cytidylyltransferase catalyzes the conversion of PA into CDP-diacylglycerol. Fifth, CDP-diacylglycerol--glycerol-3-phosphate 3-phosphatidyltransferase synthesizes phosphatidylglycerophosphate (PGP). Sixth, phosphatidylglycerophosphatase and protein-tyrosine phosphatase dephosphorylates PGP to form phosphatidylglycerol (PG). Last, cardiolipin synthase catalyzes the synthesis of cardiolipin by transferring a phosphatidyl group from a second CDP-diacylglycerol to PG. It requires a divalent metal cation cofactor.

Reactions among these elements
1. Dihydroxyacetone phosphate + NADH => Glycerol 3-phosphate + NAD; catalyst: Glycerol-3-phosphate dehydrogenase [NAD(+)], cytoplasmic (GPD1)
2. Isotridecanoyl-CoA + Glycerol 3-phosphate => Coenzyme A + LysoPA(i-13:0/0:0); catalyst: Glycerol-3-phosphate acyltransferase (GPAM)
3. LysoPA(i-13:0/0:0) + Anteisotridecanoyl-CoA => PA(i-13:0/a-13:0) + Coenzyme A; catalyst: 1-Acyl-sn-glycerol-3-phosphate acyltransferase epsilon (AGPAT5)
4. Cytidine triphosphate + PA(i-13:0/a-13:0) => Pyrophosphate + CDP-DG(i-13:0/a-13:0); catalyst: Phosphatidate cytidylyltransferase 2 (CDS2)
5. CDP-DG(i-13:0/a-13:0) + Glycerol 3-phosphate => PGP(i-13:0/a-13:0) + Cytidine monophosphate; catalyst: CDP-diacylglycerol--glycerol-3-phosphate 3-phosphatidyltransferase, mitochondrial (PGS1)

Proteins
Glycerol-3-phosphate dehydrogenase [NAD(+)], cytoplasmic (GPD1, P21695); 1-Acyl-sn-glycerol-3-phosphate acyltransferase epsilon (AGPAT5, Q9NUQ2); Phosphatidate cytidylyltransferase 2 (CDS2, O95674); CDP-diacylglycerol--glycerol-3-phosphate 3-phosphatidyltransferase, mitochondrial (PGS1, Q32NB8); Phosphatidylglycerophosphatase and protein-tyrosine phosphatase 1 (PTPMT1, Q8WUK0); Cardiolipin synthase (CRLS1, Q9UJA2); Glycerol-3-phosphate acyltransferase

Genes in the diagram
GPAM

Metabolites
Anteisotridecanoyl-CoA; CDP-DG(i-13:0/a-13:0); CDP-DG(i-17:0/i-13:0); Coenzyme A; Cytidine monophosphate; Cytidine triphosphate; Dihydroxyacetone phosphate; Glycerol 3-phosphate; Hydrogen Ion; Isotridecanoyl-CoA; LysoPA(i-13:0/0:0); NAD; NADH; PA(i-13:0/a-13:0); PG(16:0/16:0); PGP(i-13:0/a-13:0); Phosphate; Pyrophosphate; Water

References
PMID 16678169, PMID 21173190, PMID 22409430, PMID 18238778, PMID 24549054, PMID 7772607, PMID 14702039, PMID 17974005